410072.0 (lanl/friendlyNets): Propanoate metabolism
Organism: Allocoprococcus comes
7 reactions and 13 genes.
The model file names no subsystems; reactions are grouped by the subsystem or pathway that their identifiers have in BiGG, VMH, KEGG or MetaCyc, so a group may be only a fragment of its pathway.

reaction | equation | compartment | EC | gene rule | PMID
(S)-methylmalonyl-CoA carboxy-lyase (propanoyl-CoA-forming) | H+ + D-methylmalonyl-CoA → CO2 + Propionyl-CoA | cytosol | 4.1.1.41, 4.1.1.94, 7.2.4.3 | QRT49757.1 or QRT49754.1 or QRT49758.1 | -
propanoyl-CoA:formate C-propanoyltransferase | CoA + 2-Oxobutyrate ⇌ Formate + Propionyl-CoA | cytosol | 2.3.1.-, 2.3.1.54 | QRT50602.1 or QRT49412.1 | -
propanoyl-CoA:phosphate propanoyltransferase | Phosphate + Propionyl-CoA ⇌ Propionyl phosphate + CoA | cytosol | 2.3.1.-, 2.3.1.222, 2.3.1.8 | QRT51287.1 | -
glycerone-phosphate phosphate-lyase (methylglyoxal-forming) | Glycerone-phosphate → 2-Oxopropanal + Phosphate | cytosol | 4.2.3.3 | QRT50128.1 | -
aldose reductase (methylglyoxal) | NADPH + H+ + 2-Oxopropanal ⇌ Acetol + NADP | cytosol | 1.1.1.- | QRT50528.1 or QRT50682.1 or QRT48334.1 | -
Propane-1,2-diol:NAD+ oxidoreductase | 1,2-Propanediol + NAD ⇌ L-Lactaldehyde + NADH + H+ | cytosol | 1.1.1.77 | QRT50608.1 | -
Propane-1,3-diol:NAD+ 1-oxidoreductase | Propanal + NADH + H+ ⇌ Optal + NAD | cytosol | 1.1.1.1, 1.1.1.202 | QRT51408.1 or QRT49664.1 | -

Genes: QRT49757.1, QRT49754.1, QRT49758.1, QRT50602.1, QRT49412.1, QRT50128.1, QRT51287.1, QRT50608.1, QRT50528.1, QRT50682.1, QRT48334.1, QRT51408.1, QRT49664.1